Reactions with no subsystem in Paraclostridium bifermentans ATCC 19299
Subsystem of Clostridium bifermentans ATCC 19299 (qBioTurin/EpiCell_CDifficile), a genome-scale metabolic model of Paraclostridium bifermentans ATCC 19299. It holds 8 reactions and 13 genes.

1. ATP synthase (four protons for one ATP) (ATPS4)
   ADP [cytosol] + 4 H+ [extracellular space] + phosphate [cytosol] -> ATP [cytosol] + H2O [cytosol] + 3 H+ [cytosol]
   Genes: g.208271.CDS.2934 and g.208271.CDS.2847 and g.208271.CDS.2122 and g.208271.CDS.2528 and g.208271.CDS.2972 and g.208271.CDS.2031 and g.208271.CDS.2319 and g.208271.CDS.2698 and g.208271.CDS.2160

2. hydrogen:ferredoxin oxidoreductase (HYD4)
   Reduced ferredoxin -> Oxidized ferredoxin + Hydrogen  (cytosol)

3. NADH dehydrogenase (menaquinone-8 & 0 protons) (NADH10)
   H+ + Menaquinone 8 + NADH -> Menaquinol 8 + NAD+  (cytosol)
   Genes: g.208271.CDS.92 or g.208271.CDS.2283

4. NADH dehydrogenase (ubiquinone-8 ) (NADH5)
   H+ + NADH + Ubiquinone-8 -> NAD+ + Ubiquinol-8  (cytosol)
   Genes: g.208271.CDS.2283 or g.208271.CDS.92

5. NADH dehydrogenase (demethylmenaquinone-8 & 0 protons) (NADH9)
   2-Demethylmenaquinone 8 + H+ + NADH -> 2-Demethylmenaquinol 8 + NAD+  (cytosol)
   Genes: g.208271.CDS.2283 or g.208271.CDS.92

6. nitrite Reductase (NADH) (NTRIR2x), EC 1.7.1.15, 1.7.1.4
   5 H+ + 3 NADH + Nitrite -> 2 H2O + 3 NAD+ + Ammonium  (cytosol)
   Genes: g.208271.CDS.311 or g.208271.CDS.428

7. Nitrite reductase (NADP) (NTRIR2y), EC 1.7.1.4
   5 H+ + 3 NADPH + Nitrite -> 2 H2O + 3 NADP+ + Ammonium  (cytosol)
   Genes: g.208271.CDS.311 or g.208271.CDS.428

8. biomass005
   0.0079397 10-Formyltetrahydrofolate + 0.0079397 2-Demethylmenaquinone 8 + 0.0079397 5-Methyltetrahydrofolate + 0.0079397 acyl carrier protein + 0.0018061 Peptidoglycan polymer (n subunits) + 0.0079397 Adenosylcobalamin + 0.0018061 Anteisoheptadecanoyllipoteichoic acid (n=24), linked, unsubstituted + 0.0018061 Anteisoheptadecanoyllipoteichoic acid (n=24), linked, N-acetyl-D-glucosamine + 0.0018061 Anteisoheptadecanoyllipoteichoic acid (n=24), linked, D-alanine substituted + 0.0018061 Anteisoheptadecanoyllipoteichoic acid (n=24), linked, glucose substituted + 0.26756 L-alanine + 0.0079397 S-Adenosyl-L-methionine + 0.1934 L-argininium(1+) + 0.14833 L-asparagine + 0.14833 L-aspartate(1-) + 41.2914 ATP + 0.0079397 calcium(2+) + 0.0079397 Chloride + 0.0085871 cardiolipin (tetraoctadecanoyl, n-C18:0) + 0.0085871 cardiolipin (14-methyl-hexadecanoyl, anteiso-C17) + 0.0085871 cardiolipin (15-methyl-hexadecanoyl, iso-C17) + 0.0079397 CoA + 0.0079397 Co2+ + 0.026124 CTP + 0.0079397 Cu2+ + 0.056954 L-cysteine + 0.019314 dATP + 0.0075659 dCTP + 0.0075659 dGTP + DNA replication + 0.019314 dTTP + 0.0079397 FAD + 0.0079397 Fe2+ + 0.0079397 Fe3+ + 0.26101 L-glutamine + 0.26101 L-glutamate(1-) + 0.40933 Glycine + 0.0018061 glycerol teichoic acid (n=45), linked, unsubstituted + 0.0018061 glycerol teichoic acid (n=45), linked, D-ala substituted + 0.0018061 glycerol teichoic acid (n=45), linked, glucose substituted + 0.0079397 Reduced glutathione + 0.042403 GTP + 41.257 H+ + 0.081948 L-histidine + 0.0018061 Isoheptadecanoyllipoteichoic acid (n=24), linked, unsubstituted + 0.0018061 Isoheptadecanoyllipoteichoic acid (n=24), linked, N-acetyl-D-glucosamine + 0.0018061 Isoheptadecanoyllipoteichoic acid (n=24), linked, D-alanine substituted + 0.0018061 Isoheptadecanoyllipoteichoic acid (n=24), linked, glucose substituted + 0.27043 L-isoleucine + 0.0079397 potassium + 0.34746 L-leucine + 0.3237 L-lysinium(1+) + 0.1135 L-methionine + 0.0079397 magnesium + 0.0079397 Mn2+ + 0.0079397 Menaquinone 8 + 0.0079397 NAD+ + 0.0079397 NADP+ + 0.0085871 phosphatidylethanolamine (dioctadecanoyl, n-C18:0) + 0.0085871 Phosphatidylethanolamine (14-methyl-hexadecanoyl, anteiso-C17) + 0.0085871 Phosphatidylethanolamine (15-methyl-hexadecanoyl, iso-C17) + 0.0085871 Phosphatidylglycerol (dioctadecanoyl, n-C18:0) + 0.0085871 Phosphatidylglycerol (14-methyl-hexadecanoyl, anteiso-C17) + 0.0085871 Phosphatidylglycerol (15-methyl-hexadecanoyl, iso-C17) + 0.17619 L-phenylalanine + 0.0079397 Protoheme + 0.16103 L-proline + Protein biosynthesis + 0.0079397 Putrescine + 0.0079397 Pyridoxal 5-phosphate + 0.0079397 Ubiquinone-8 + 0.0079397 Riboflavin + RNA transcription + 0.21675 L-serine + 0.0079397 Siroheme + 0.0079397 sulfate + 0.0079397 Spermidine + 0.0018061 Stearoyllipoteichoic acid (n=24), linked, unsubstituted + 0.0018061 Stearoyllipoteichoic acid (n=24), linked, N-acetyl-D-glucosamine + 0.0018061 Stearoyllipoteichoic acid (n=24), linked, D-alanine substituted + 0.0018061 Stearoyllipoteichoic acid (n=24), linked, glucose substituted + 0.0018061 minor teichoic acid (acetylgalactosamine glucose phosphate, n=30) + 0.0079397 5,6,7,8-Tetrahydrofolate + 0.0079397 Thiamine diphosphate + 0.18684 L-threonine + 0.054496 L-tryptophan + 0.11104 L-tyrosine + 0.0018061 Undecaprenyl diphosphate + 0.028225 UTP + 0.30772 L-valine + 0.0079397 Zinc -> 0.0072242 Peptidoglycan polymer (n-1 subunits) + 41.257 ADP + 0.0079397 apoprotein + Produced biomass + 0.0079397 Cobinamide + 0.0079397 5,6-Dimethylbenzimidazole + 45.354 H2O + 41.2491 phosphate + 0.18491 Diphosphate  (cytosol)